One subsystem of Lactobacillus plantarum subsp. plantarum strain CGMCC 1.557 (Tjmoutinho/Lactobacillus), a genome-scale metabolic model of Lactiplantibacillus plantarum subsp. plantarum: 7 reactions and 6 genes.
The model file names no subsystems; reactions are grouped by the subsystem or pathway that their identifiers have in BiGG, VMH, KEGG or MetaCyc, so a group may be only a fragment of its pathway.

1. rxn04723, EC 1.2.1.-
   H2O + NAD + 3-Methylsalicylaldehyde <-> NADH + 2 H+ + 3-Methylsalicylate  (cytosol)
   Genes: 337330_._9_._peg_._1761

2. (2-naphthyl)methanol:NAD+ oxidoreductase, EC 1.1.1.1
   NAD + (2-Naphthyl)methanol <-> NADH + H+ + 2-Naphthaldehyde  (cytosol)
   Genes: 337330_._9_._peg_._2014 or 337330_._9_._peg_._2183 or 337330_._9_._peg_._2603 or 337330_._9_._peg_._2916 or 337330_._9_._peg_._893

3. rxn04737, EC 1.2.1.-
   H2O + NAD + 2-Naphthaldehyde <-> NADH + 2 H+ + 2-Naphthoic acid  (cytosol)
   Genes: 337330_._9_._peg_._1761

4. salicylaldehyde:NAD+ oxidoreductase, EC 1.2.1.-, 1.2.1.65
   H2O + NAD + Salicylaldehyde <-> NADH + 2 H+ + SALC  (cytosol)
   Genes: 337330_._9_._peg_._1761

5. 1-hydroxymethylnaphthalene:NAD+ oxidoreductase, EC 1.1.1.1
   NAD + 1-Naphthalenemethanol <-> NADH + H+ + 1-Naphthaldehyde  (cytosol)
   Genes: 337330_._9_._peg_._2014 or 337330_._9_._peg_._2183 or 337330_._9_._peg_._2603 or 337330_._9_._peg_._2916 or 337330_._9_._peg_._893

6. rxn04727, EC 1.2.1.-
   H2O + NAD + 1-Naphthaldehyde <-> NADH + 2 H+ + 1-Naphthoic acid  (cytosol)
   Genes: 337330_._9_._peg_._1761

7. rxn04744, EC 1.2.1.-
   H2O + NAD + 4-Hydroxymethylsalicylaldehyde <-> NADH + 2 H+ + 4-Hydroxymethylsalicylate  (cytosol)
   Genes: 337330_._9_._peg_._1761

Subsystem: Naphthalene degradation